2014_05_05_model (marichards/methanococcus): Citrate cycle (TCA cycle)
Organism: Methanococcus maripaludis S2
4 reactions and 6 genes.
The model file names no subsystems; reactions are grouped by the subsystem or pathway that their identifiers have in BiGG, VMH, KEGG or MetaCyc, so a group may be only a fragment of its pathway.

reaction | equation | compartment | EC | gene rule | PMID
(S)-malate:NAD+ oxidoreductase | L-Malate + NAD ⇌ H + Oxaloacetate + NADH | cytosol | 1.1.1.299, 1.1.1.37 | fig|267377.1.peg.645 | -
(S)-Malate hydro-lyase | L-Malate ⇌ Fumarate + H2O | cytosol | 4.2.1.2 | fig|267377.1.peg.130 or fig|267377.1.peg.1548 | -
Succinate:CoA ligase (ADP-forming) | CoA + Succinate + ATP ⇌ Phosphate + ADP + Succinyl-CoA | cytosol | 6.2.1.5 | fig|267377.1.peg.1105 and fig|267377.1.peg.955 | -
Pyruvate:carbon-dioxide ligase (ADP-forming) | ATP + H2CO3 + Pyruvate → H + Phosphate + Oxaloacetate + ADP | cytosol | 6.4.1.1 | fig|267377.1.peg.340 | -